# Cardiolipin Biosynthesis CL(i-15:0/17:0/17:0/17:0) (SMP0237591)

Organism: Homo sapiens
Category: Metabolite Pathway / Metabolic

## Description
Cardiolipin (CL) is an important component of the inner mitochondrial membrane where it constitutes about 20% of the total lipid composition. It is essential for the optimal function of numerous enzymes that are involved in mitochondrial energy metabolism (Wikipedia). Cardiolipin biosynthesis occurs mainly in the mitochondria, but there also exists an alternative synthesis route for CDP-diacylglycerol that takes place in the endoplasmic reticulum. This second route may supplement this pathway. All membrane-localized enzymes are coloured dark green in the image. First, dihydroxyacetone phosphate (or glycerone phosphate) from glycolysis is used by the cytosolic enzyme glycerol-3-phosphate dehydrogenase [NAD(+)] to synthesize sn-glycerol 3-phosphate. Second, the mitochondrial outer membrane enzyme glycerol-3-phosphate acyltransferase esterifies an acyl-group to the sn-1 position of sn-glycerol 3-phosphate to form 1-acyl-sn-glycerol 3-phosphate (lysophosphatidic acid or LPA). Third, the enzyme 1-acyl-sn-glycerol-3-phosphate acyltransferase converts LPA into phosphatidic acid (PA or 1,2-diacyl-sn-glycerol 3-phosphate) by esterifying an acyl-group to the sn-2 position of the glycerol backbone. PA is then transferred to the inner mitochondrial membrane to continue cardiolipin synthesis. Fourth, magnesium-dependent phosphatidate cytidylyltransferase catalyzes the conversion of PA into CDP-diacylglycerol. Fifth, CDP-diacylglycerol--glycerol-3-phosphate 3-phosphatidyltransferase synthesizes phosphatidylglycerophosphate (PGP). Sixth, phosphatidylglycerophosphatase and protein-tyrosine phosphatase dephosphorylates PGP to form phosphatidylglycerol (PG). Last, cardiolipin synthase catalyzes the synthesis of cardiolipin by transferring a phosphatidyl group from a second CDP-diacylglycerol to PG. It requires a divalent metal cation cofactor.

## Proteins
Glycerol-3-phosphate dehydrogenase [NAD(+)], cytoplasmic (GPD1, P21695); 1-Acyl-sn-glycerol-3-phosphate acyltransferase epsilon (AGPAT5, Q9NUQ2); Phosphatidate cytidylyltransferase 2 (CDS2, O95674); CDP-diacylglycerol--glycerol-3-phosphate 3-phosphatidyltransferase, mitochondrial (PGS1, Q32NB8); Phosphatidylglycerophosphatase and protein-tyrosine phosphatase 1 (PTPMT1, Q8WUK0); Cardiolipin synthase (CRLS1, Q9UJA2); Glycerol-3-phosphate acyltransferase

## Genes in the diagram
GPAM

## Metabolites
Coenzyme A; Cytidine monophosphate; Cytidine triphosphate; Dihydroxyacetone phosphate; Glycerol 3-phosphate; Heptadecanoyl-CoA; Hydrogen Ion; Isopentadecanoyl-CoA; LysoPA(i-15:0/0:0); NAD; NADH; PG(16:0/16:0); Phosphate; Pyrophosphate; Water

## Reactions among these elements
1. Dihydroxyacetone phosphate + NADH => Glycerol 3-phosphate + NAD; enzyme: Glycerol-3-phosphate dehydrogenase [NAD(+)], cytoplasmic (GPD1)
2. Isopentadecanoyl-CoA + Glycerol 3-phosphate => Coenzyme A + LysoPA(i-15:0/0:0); enzyme: Glycerol-3-phosphate acyltransferase

## References
PMID 16678169, PMID 21173190, PMID 22409430, PMID 16460752, PMID 24549054, PMID 7772607, PMID 14702039, PMID 17974005